One subsystem of GCA_001077535.2 (dienerlab/2026_strain_course), a genome-scale metabolic model of an organism or community that the file does not name: 22 reactions and 8 genes.

- Pyruvate + CoA → Formate + Acetyl-CoA in the cytosol. Acetyl-CoA:formate C-acetyltransferase (EC 2.3.1.54), encoded by CP011968_1_1064 or CP011968_1_163 or CP011968_1_3211 or CP011968_1_807.
- NAD + CoA + Acetaldehyde ⇌ H+ + NADH + Acetyl-CoA in the cytosol. acetaldehyde:NAD+ oxidoreductase (CoA-acetylating) (EC 1.2.1.10), encoded by CP011968_1_2867 or CP011968_1_447.
- NAD + Ethanol ⇌ H+ + NADH + Acetaldehyde in the cytosol. Ethanol:NAD+ oxidoreductase (EC 1.1.1.1), encoded by CP011968_1_1844 or CP011968_1_2867 or CP011968_1_2907 or CP011968_1_447.
- NAD + Glycerol ⇌ H+ + NADH + D-Glyceraldehyde in the cytosol. Glycerol:NAD+ oxidoreductase (EC 1.1.1.1), encoded by CP011968_1_1844 or CP011968_1_2867 or CP011968_1_2907 or CP011968_1_447.
- NAD + CoA + Butanal ⇌ H+ + NADH + Butyryl-CoA in the cytosol. butanal:NAD+ oxidoreductase (CoA-acylating) (EC 1.2.1.57), encoded by CP011968_1_2867 or CP011968_1_447.
- NAD + Retinol ⇌ H+ + NADH + Retinal in the cytosol. Retinol:NAD+ oxidoreductase (EC 1.1.1.1), encoded by CP011968_1_1844 or CP011968_1_2867 or CP011968_1_2907 or CP011968_1_447.
- NADH + Mevaldate → NAD + Mevalonic acid in the cytosol. (R)-Mevalonate:NAD+ oxidoreductase (EC 1.1.1.1), encoded by CP011968_1_1844 or CP011968_1_2867 or CP011968_1_2907 or CP011968_1_447.
- H+ + NADH + Propanal ⇌ NAD + Optal in the cytosol. Propane-1,3-diol:NAD+ 1-oxidoreductase (EC 1.1.1.1), encoded by CP011968_1_1844 or CP011968_1_2867 or CP011968_1_2907 or CP011968_1_447.
- NAD + 2-phenylethanol ⇌ H+ + NADH + alpha-Tolualdehyde in the cytosol. Phenylethylalcohol:NAD+ oxidoreductase (EC 1.1.1.1), encoded by CP011968_1_1844 or CP011968_1_2867 or CP011968_1_2907 or CP011968_1_447.
- NAD + Tyrosol ⇌ H+ + NADH + 4-Hydroxyphenylacetaldehyde in the cytosol. 4-Hydroxyphenylethanol:NAD+ oxidoreductase (EC 1.1.1.1), encoded by CP011968_1_1844 or CP011968_1_2867 or CP011968_1_2907 or CP011968_1_447.
- NAD + 5beta-Cholestane-3alpha,7alpha,26-triol ⇌ H+ + NADH + 3alpha,7alpha-Dihydroxy-5beta-cholestan-26-al in the cytosol. rxn03282 (EC 1.1.1.1), encoded by CP011968_1_1844 or CP011968_1_2867 or CP011968_1_2907 or CP011968_1_447.
- NAD + 3,4-Dihydroxyphenylethyleneglycol ⇌ H+ + NADH + 3,4-Dihydroxymandelaldehyde in the cytosol. 3,4-Dihydroxyphenylethyleneglycol:NAD+ oxidoreductase (EC 1.1.1.1), encoded by CP011968_1_1844 or CP011968_1_2867 or CP011968_1_2907 or CP011968_1_447.
- NAD + Isoamyl alcohol ⇌ H+ + NADH + 3-Methylbutanal in the cytosol. 3-Methylbutanol:NAD(P) oxidoreductase (EC 1.1.1.1), encoded by CP011968_1_1844 or CP011968_1_2867 or CP011968_1_2907 or CP011968_1_447.
- NAD + 1-Naphthalenemethanol ⇌ H+ + NADH + 1-Naphthaldehyde in the cytosol. 1-hydroxymethylnaphthalene:NAD+ oxidoreductase (EC 1.1.1.1), encoded by CP011968_1_1844 or CP011968_1_2867 or CP011968_1_2907 or CP011968_1_447.
- NAD + (2-Naphthyl)methanol ⇌ H+ + NADH + 2-Naphthaldehyde in the cytosol. (2-naphthyl)methanol:NAD+ oxidoreductase (EC 1.1.1.1), encoded by CP011968_1_1844 or CP011968_1_2867 or CP011968_1_2907 or CP011968_1_447.
- CoA + 2-Oxobutyrate → Formate + Propionyl-CoA in the cytosol. propanoyl-CoA:formate C-propanoyltransferase (EC 2.3.1.-, 2.3.1.54), encoded by CP011968_1_1064 or CP011968_1_163 or CP011968_1_807.
- H+ + NADH + Chloral hydrate → H2O + NAD + Trichloroethanol in the cytosol. Trichloroethanol:NAD+ oxidoreductase (EC 1.1.1.1), encoded by CP011968_1_1844 or CP011968_1_2867 or CP011968_1_2907 or CP011968_1_447.
- H+ + NADH + Aldophosphamide ⇌ NAD + Alcophosphamide in the cytosol. alcophosphamide:NAD+ oxidoreductase (EC 1.1.1.1), encoded by CP011968_1_1844 or CP011968_1_2867 or CP011968_1_2907 or CP011968_1_447.
- NAD + 2-Phenyl-1,3-propanediol monocarbamate ⇌ H+ + NADH + 3-Carbamoyl-2-phenylpropionaldehyde in the cytosol. 2-phenyl-1,3-propanediol monocarbamate:NAD+ oxidoreductase (EC 1.1.1.1), encoded by CP011968_1_1844 or CP011968_1_2867 or CP011968_1_2907 or CP011968_1_447.
- NAD + 4-Hydroxy-5-phenyltetrahydro-1,3-oxazin-2-one ⇌ H+ + NADH + 5-Phenyl-1,3-oxazinane-2,4-dione in the cytosol. 4-hydroxy-5-phenyltetrahydro-1,3-oxazin-2-one:NAD+ oxidoreductase (EC 1.1.1.1), encoded by CP011968_1_1844 or CP011968_1_2867 or CP011968_1_2907 or CP011968_1_447.
- NAD + trans-3-Chloro-2-propene-1-ol ⇌ H+ + NADH + 3-Chloroallyl aldehyde in the cytosol. trans-3-Chloro-2-propene-1-ol:NAD+ oxidoreductase (EC 1.1.1.1), encoded by CP011968_1_1844 or CP011968_1_2867 or CP011968_1_2907 or CP011968_1_447.
- NAD + cis-3-Chloro-2-propene-1-ol ⇌ H+ + NADH + cis-3-Chloroallyl aldehyde in the cytosol. cis-3-Chloro-2-propene-1-ol:NAD+ oxidoreductase (EC 1.1.1.1), encoded by CP011968_1_1844 or CP011968_1_2867 or CP011968_1_2907 or CP011968_1_447.

Genes: CP011968_1_1064, CP011968_1_163, CP011968_1_3211, CP011968_1_807, CP011968_1_2867, CP011968_1_447, CP011968_1_1844, CP011968_1_2907

Subsystem: pyruvate fermentation to ethanol I